Vitamin B2 metabolism in Salmonella enterica subsp enterica serovar Enteritidis str 485549 17
Subsystem of AGORA2 Salmonella enterica subsp enterica serovar Enteritidis str 485549 17, a genome-scale metabolic model of Salmonella enterica subsp enterica serovar Enteritidis str 485549 17, version 2.01. It holds 13 reactions and 13 genes.

reaction | equation | compartment | EC | gene rule | PMID
3,4-Dihydroxy-2-butanone-4-phosphate synthase | D-ribulose 5-phosphate(2-) => 3,4-dihydroxy-2-butanone 4-phosphate + Formate + H+ | cytosol | 4.1.99.12 | 910413.3.4701_6.peg | -
riboflavin synthase | 4-(1-D-Ribitylamino)-5-aminouracil + 3,4-dihydroxy-2-butanone 4-phosphate => 6,7-Dimethyl-8-(1-D-ribityl)lumazine + 2 H2O + phosphate | cytosol | 2.5.1.9 | 910413.3.1610_8.peg | -
riboflavin synthase | 2 6,7-Dimethyl-8-(1-D-ribityl)lumazine => 4-(1-D-Ribitylamino)-5-aminouracil + Riboflavin | cytosol | 2.5.1.9 | 910413.3.2496_10.peg | -
Riboflavin Kinase | ATP + Riboflavin => ADP + FMN + H+ | cytosol | 2.7.1.26 | 910413.3.175_19_17.peg | -
FMN Adenylyltransferase | ATP + FMN + H+ => FAD + Diphosphate | cytosol | 2.7.7.2 | 910413.3.175_19_17.peg | -
diaminohydroxyphosphoribosylaminopryrimidine deaminase (25drapp) | 2,5-Diamino-6-(ribosylamino)-4-(3H)-pyrimidinone 5-phosphate + H2O + H+ => 5-Amino-6-(5-phosphoribosylamino)uracil + Ammonium | cytosol | 3.5.4.26 | 910413.3.1611_2_5.peg | -
5-amino-6-(5-phosphoribosylamino)uracil reductase | 5-Amino-6-(5-phosphoribosylamino)uracil + H+ + NADPH => 5-Amino-6-(5-phosphoribitylamino)uracil + NADP+ | cytosol | 1.1.1.193 | 910413.3.1611_2_5.peg | -
pyrimidine phosphatase | 5-Amino-6-(5-phosphoribitylamino)uracil + H2O => 4-(1-D-Ribitylamino)-5-aminouracil + phosphate | cytosol | 3.1.3.- | - | -
Ferroxidase | 4 Fe2+ + 4 H+ + O2 => 4 Fe3+ + 2 H2O | cytosol | 1.16.3.1 | SEEE4917_RS39930 | -
GTP cyclohydrolase II | GTP + 3 H2O => 2,5-Diamino-6-hydroxy-4-(5-phosphoribosylamino)-pyrimidine + Formate + 2 H+ + Diphosphate | cytosol | 3.5.4.25 | 910413.3.2173.peg | -
diaminohydroxyphosphoribosylaminopyrimidine deaminase | 2,5-Diamino-6-hydroxy-4-(5-phosphoribosylamino)-pyrimidine + H2O + H+ => 5-Amino-6-(5-phosphoribosylamino)uracil + Ammonium | cytosol | 3.5.4.26 | SEEE4917_RS31440 and SEEE4917_RS31440 | -
GTP diphosphokinase | ATP + GTP => AMP + Guanosine 3-diphosphate 5-triphosphate + H+ | cytosol | 2.7.6.5 | SEEE4917_RS44645 or SEEE4917_RS42650 | -
5-Nucleotidase (dTMP) | H2O + NMN => phosphate + N-Ribosylnicotinamide | cytosol | 3.1.3.35, 3.1.3.5, 3.1.3.89 | (SEEE4917_RS32305 or SEEE4917_RS24735) or SEEE4917_RS29975 | -